One subsystem of AGORA2 Salmonella enterica subsp enterica serovar Newport str CVM 19470, a genome-scale metabolic model of Salmonella enterica subsp enterica serovar Newport str CVM 19470, version 2.01: 34 reactions and 66 genes.

1. S-(2-Hydroxyacyl)glutathione hydrolase
   H2O + S-(2-Hydroxyacyl)glutathione ⇌ 2-Hydroxy carboxylate + Reduced glutathione  (cytosol)
   Genes: WP_000286124.1

2. Lactoylglutathione Lyase, EC 4.4.1.5
   Reduced glutathione + methylglyoxal → (R)-S-lactoylglutathionate(1-)  (cytosol)
   Genes: WP_001237790.1 or SEEN470_RS46335
   Rhea 19072; KEGG R02530; MetaNetX MNXR100355

3. Hydroxyacylglutathione Hydrolase, EC 3.1.2.6
   H2O + (R)-S-lactoylglutathionate(1-) → Reduced glutathione + H+ + D-lactate  (cytosol)
   Genes: (WP_001052773.1 or SEEN470_RS32055) or WP_000286124.1
   Rhea 25248; KEGG R01736; MetaNetX MNXR100353

4. D-Lactate dehydrogenase irreversible, EC 1.1.2.4, 1.1.2.5
   2 Ferricytochrome c + D-lactate → 2 Ferrocytochrome C + 2 H+ + Pyruvate  (cytosol)
   Genes: WP_000095234.1 or SEEN470_RS41770 or SEEN470_RS29920
   MetaNetX MNXR68632

5. 2-aceto-2-hydroxybutanoate synthase, EC 2.2.1.6
   2-Oxobutanoate + H+ + Pyruvate → (S)-2-Aceto-2-hydroxybutanoate + CO2  (cytosol)
   Genes: WP_000168439.1
   MetaNetX MNXR76182

6. acetylenedicarboxylate carboxy-lyase (pyruvate-forming)
   Acetylenedicarboxylate + H2O + H+ ⇌ CO2 + Pyruvate  (cytosol)
   Genes: WP_001173251.1

7. D-Lactate Dehydrogenase, EC 1.1.1.28
   D-lactate + NAD+ ⇌ H+ + NADH + Pyruvate  (cytosol)
   Genes: (WP_000095234.1 or SEEN470_RS41770 or SEEN470_RS29920) or (SEEN470_RS29920 or WP_000095234.1 or SEEN470_RS41770)
   Rhea 16372; KEGG R00704; MetaNetX MNXR101037

8. pyruvate formate lyase, EC 2.3.1.54
   CoA + Pyruvate → Acetyl-CoA + Formate  (cytosol)
   Genes: (SEEN470_RS25150 or SEEN470_RS45630 or SEEN470_RS26385 or SEEN470_RS29055) or (SEEN470_RS26380 or SEEN470_RS25140 or SEEN470_RS45625)
   MetaNetX MNXR4175

9. acetaldehyde dehydrogenase (acetylating), EC 1.2.1.10
   Acetaldehyde + CoA + NAD+ ⇌ Acetyl-CoA + H+ + NADH  (cytosol)
   Genes: SEEN470_RS43115 or SEEN470_RS42265
   MetaNetX MNXR353

10. Acetyl-CoA:carbon-dioxide ligase (ADP-forming), EC 6.4.1.2
   Acetyl-CoA + Carboxybiotin-carboxyl-carrier protein → Holocarboxylase (biotin covalent bound to Lys residue of apoC) + Malonyl-CoA  (cytosol)
   Genes: SEEN470_RS34170 and SEEN470_RS27240
   MetaNetX MNXR48676

11. Pyruvate-flavodoxin oxidoreductase (EC 1.2.7.-), EC 1.2.7.1
   Acetyl-CoA + CO2 + Reduced ferredoxin ⇌ CoA + Oxidized ferredoxin + H+ + Pyruvate  (cytosol)
   Genes: SEEN470_RS41785
   MetaNetX MNXR84837

12. pyruvate oxidase, EC 1.2.2.2
   H2O + Pyruvate + Ubiquinone-8 → Acetate + CO2 + Ubiquinol-8  (cytosol)
   Genes: SEEN470_RS26110
   MetaNetX MNXR55841

13. acetate kinase, EC 2.7.2.1
   Acetate + ATP ⇌ Acetyl phosphate + ADP  (cytosol)
   Genes: (SEEN470_RS34020 or SEEN470_RS29050 or WP_000095689.1) or (WP_001001860.1 or SEEN470_RS29050 or WP_000120641.1)
   MetaNetX MNXR390

14. acylphosphatase (2), EC 3.6.1.7
   Acetyl phosphate + H2O → Acetate + H+ + phosphate  (cytosol)
   Genes: SEEN470_RS31700
   MetaNetX MNXR461

15. Pyrophosphate:acetate phosphotransferase
   Acetate + Diphosphate → Acetyl phosphate + phosphate  (cytosol)
   Genes: WP_000855337.1 or WP_000428751.1 or SEEN470_RS39560 or SEEN470_RS44290
   MetaNetX MNXR8294

16. phosphotransacetylase, EC 2.3.1.8
   Acetyl-CoA + phosphate ⇌ Acetyl phosphate + CoA  (cytosol)
   Genes: WP_000086692.1 or SEEN470_RS34025
   MetaNetX MNXR4502

17. pyruvate decarboxylase, EC 4.1.1.1
   H+ + Pyruvate → Acetaldehyde + CO2  (cytosol)
   Genes: SEEN470_RS42825 or SEEN470_RS42825
   MetaNetX MNXR4550

18. pyruvate oxidase, EC 1.2.3.3
   H+ + O2 + phosphate + Pyruvate → Acetyl phosphate + CO2 + Hydrogen peroxide  (cytosol)
   Genes: WP_000815313.1
   MetaNetX MNXR4372

19. D-lactate dehydrogenase, EC 1.1.2.4
   D-lactate + Ubiquinone-8 → Pyruvate + Ubiquinol-8  (cytosol)
   Genes: SEEN470_RS29920 or WP_000095234.1 or SEEN470_RS41770
   MetaNetX MNXR69308

20. L-Citramalyl-CoA hydro-lyase
   (3S)-citramalyl-CoA(5-) ⇌ H2O + itaconyl-CoA(5-)  (cytosol)
   Genes: WP_000704739.1 or SEEN470_RS40390

21. aldehyde dehydrogenase (aminoacetaldehyde, nad[c]), EC 1.2.1.3
   Aminoacetaldehyde + H2O + NAD+ ⇌ Glycine + 2 H+ + NADH  (cytosol)
   Genes: WP_001097680.1 or WP_000183988.1 or SEEN470_RS28450 or WP_000153505.1
   MetaNetX MNXR27865

22. (R)-Acetoin racemase
   (R)-Acetoin ⇌ (S)-Acetoin  (cytosol)
   Genes: SEEN470_RS45800 or WP_000816287.1 or SEEN470_RS30245

23. 2-Oxogluterate synthase, EC 1.2.4.2, 1.8.1.4, 2.3.1.61
   CO2 + NADH + Succinyl-CoA → 2-Oxoglutarate + CoA + NAD+  (cytosol)
   Genes: SEEN470_RS42565 or SEEN470_RS42570 or WP_000972963.1
   MetaNetX MNXR595

24. alcohol dehydrogenase (glycerol), EC 1.1.1.1
   D-Glyceraldehyde + H+ + NADH ⇌ Glycerol + NAD+  (cytosol)
   Genes: SEEN470_RS41390 or SEEN470_RS39655 or WP_000864924.1 or SEEN470_RS42265 or WP_000152557.1
   MetaNetX MNXR68334

25. 2-Hydroxyethylenedicarboxylate hydro-lyase
   enol-Oxaloacetate ⇌ Acetylenedicarboxylate + H2O  (cytosol)
   Genes: WP_001173251.1

26. Lactaldehyde Dehydrogenase, EC 1.2.1.22
   H2O + (S)-lactaldehyde + NAD+ → 2 H+ + L-lactate + NADH  (cytosol)
   Genes: SEEN470_RS31160 or SEEN470_RS45975
   Rhea 14280; KEGG R01446; MetaNetX MNXR101018

27. S lactate acetaldehyde lyase formate forming
   L-lactate → Acetaldehyde + Formate  (cytosol)
   Genes: SEEN470_RS36540

28. L-Lactate dehydrogenase, irreversible
   2 Ferricytochrome c + L-lactate → 2 Ferrocytochrome C + 2 H+ + Pyruvate  (cytosol)
   Genes: SEEN470_RS25510

29. L-Lactate dehydrogenase (ubiquinone), EC 1.1.2.3
   L-lactate + Ubiquinone-8 → Pyruvate + Ubiquinol-8  (cytosol)
   Genes: SEEN470_RS25510
   MetaNetX MNXR55668

30. L-Lactate dehydrogenase (menaquinone), EC 1.1.2.3
   L-lactate + Menaquinone 8 → Menaquinol 8 + Pyruvate  (cytosol)
   Genes: SEEN470_RS25510
   MetaNetX MNXR69304

31. Lactaldehyde reductase (glycolaldehyde)
   glycolaldehyde + H+ + NADH ⇌ 1,2-Ethanediol + NAD+  (cytosol)
   Genes: WP_000009249.1 or WP_000013570.1 or SEEN470_RS27660
   MetaNetX MNXR14888

32. Malic Enzyme (NADP), EC 1.1.1.40
   L-malate + NADP+ → CO2 + NADPH + Pyruvate  (cytosol)
   Genes: SEEN470_RS37160 or WP_000344299.1
   Rhea 18256; KEGG R00216; MetaNetX MNXR101443

33. Methylglyoxal Synthase, EC 4.2.3.3
   Dihydroxyacetone phosphate → methylglyoxal + phosphate  (cytosol)
   Genes: SEEN470_RS31735 or WP_000424187.1
   Rhea 17940; KEGG R01016; MetaNetX MNXR101551

34. phosphoenolpyruvate carboxylase, EC 4.1.1.31
   CO2 + H2O + Phosphoenolpyruvate → H+ + Oxaloacetate + phosphate  (cytosol)
   Genes: WP_001005548.1 or SEEN470_RS45605

Genes: WP_000286124.1, WP_000704739.1, SEEN470_RS40390, WP_001097680.1, WP_000183988.1, SEEN470_RS28450, WP_000153505.1, SEEN470_RS43115, SEEN470_RS42265, SEEN470_RS34170, SEEN470_RS27240, WP_000168439.1, SEEN470_RS34020, SEEN470_RS29050, WP_000095689.1, WP_001001860.1, WP_000120641.1, WP_001173251.1, SEEN470_RS45800, WP_000816287.1, SEEN470_RS30245, SEEN470_RS31700, SEEN470_RS42565, SEEN470_RS42570, WP_000972963.1, SEEN470_RS41390, SEEN470_RS39655, WP_000864924.1, WP_000152557.1, WP_000095234.1, SEEN470_RS41770, SEEN470_RS29920, WP_001052773.1, SEEN470_RS32055, SEEN470_RS36540, SEEN470_RS31160, SEEN470_RS45975, WP_000009249.1, WP_000013570.1, SEEN470_RS27660, WP_001237790.1, SEEN470_RS46335, SEEN470_RS25510, SEEN470_RS37160, WP_000344299.1, SEEN470_RS31735, WP_000424187.1, SEEN470_RS25150, SEEN470_RS45630, SEEN470_RS26385, SEEN470_RS29055, SEEN470_RS26380, SEEN470_RS25140, SEEN470_RS45625, SEEN470_RS41785, SEEN470_RS26110, WP_001005548.1, SEEN470_RS45605, WP_000855337.1, WP_000428751.1, SEEN470_RS39560, SEEN470_RS44290, WP_000086692.1, SEEN470_RS34025, SEEN470_RS42825, WP_000815313.1

Subsystem: Pyruvate metabolism